NAD metabolism in Escherichia coli DEC11A
Subsystem of AGORA2 Escherichia coli DEC11A, a genome-scale metabolic model of Escherichia coli DEC11A, version 2.01. It holds 19 reactions and 26 genes.

1. L-aspartate oxidase (ASPO1), EC 1.4.3.16
   L-aspartate + Water + O2 → Hydrogen peroxide + Ammonium + Oxaloacetate  (cytosol)
   Genes: BE91_RS10645 or WP_001094499.1

2. L-aspartate oxidase (ASPO5), EC 1.4.3.16
   L-aspartate + Fumarate → proton + Iminoaspartate + Succinate  (cytosol)

3. quinolinate synthase (QULNS), EC 4.1.99.-
   Dihydroxyacetone phosphate + Iminoaspartate → 2 Water + hydrogenphosphate + quinolinate(2-)  (cytosol)
   Genes: 868186.3.659.peg

4. Nicotinate-Nucleotide Diphosphorylase (Carboxylating) (NNDPR), EC 2.4.2.19
   2 proton + 5-Phospho-alpha-D-ribose 1-diphosphate + quinolinate(2-) → Carbon dioxide + Nicotinate D-ribonucleotide + Diphosphate  (cytosol)
   Genes: 868186.3.5161.peg

5. Nicotinate-Nucleotide Adenylyltransferase (NNATr), EC 2.7.7.1, 2.7.7.18
   ATP + proton + Nicotinate D-ribonucleotide → Deamino-NAD+ + Diphosphate  (cytosol)
   Genes: 868186.3.558.peg

6. NAD synthase (nh3) (NADS1), EC 6.3.1.5, 6.3.5.1
   ATP + Deamino-NAD+ + Ammonium → AMP + proton + Nicotinamide adenine dinucleotide + Diphosphate  (cytosol)
   Genes: 868186.3.2069.peg

7. NAD Synthase (Glutamine-Hydrolysing) (NADS2), EC 6.3.5.1
   ATP + Deamino-NAD+ + L-glutamine + Water → AMP + L-glutamate + proton + Nicotinamide adenine dinucleotide + Diphosphate  (cytosol)
   Genes: WP_000970122.1

8. Nicotinate-nucleotide dimethylbenzimidazole phosphoribosyltransferase (NNDMBRT), EC 2.4.2.21
   5,6-Dimethylbenzimidazole + Nicotinate D-ribonucleotide → N1-(5-Phospho-alpha-D-ribosyl)-5,6-dimethylbenzimidazole + proton + Nicotinate  (cytosol)
   Genes: BE91_RS13315 or WP_001193798.1

9. NAPRTase (NAPRT), EC 2.4.2.11
   proton + Nicotinate + 5-Phospho-alpha-D-ribose 1-diphosphate → Nicotinate D-ribonucleotide + Diphosphate  (cytosol)
   Genes: BE91_RS19680 or WP_001299049.1

10. Nicotinate D-Ribonucleotide Phosphohydrolase (NT5C), EC 3.1.3.-, 3.1.3.5
   Water + Nicotinate D-ribonucleotide → Nicotinate D-ribonucleoside + hydrogenphosphate  (cytosol)
   Genes: BE91_RS22250

11. nucleotide phosphatase (NP1_r), EC 2.4.2.1
   proton + Nicotinate + alpha-D-Ribose 1-phosphate ⇌ Nicotinate D-ribonucleoside + hydrogenphosphate  (cytosol)
   Genes: BE91_RS00790 or (WP_000084573.1 or WP_000224877.1)

12. L-aspartate oxidase (ASPO6), EC 1.4.3.16
   L-aspartate + O2 → Hydrogen peroxide + proton + Iminoaspartate  (cytosol)
   Genes: 868186.3.2950.peg

13. NAD Kinase (NADK), EC 2.7.1.23
   ATP + Nicotinamide adenine dinucleotide → ADP + proton + Nicotinamide adenine dinucleotide phosphate  (cytosol)
   Genes: BE91_RS10275

14. NAD kinase (dTTP) (NADK2), EC 2.7.1.23
   dTTP + Nicotinamide adenine dinucleotide → dTDP + proton + Nicotinamide adenine dinucleotide phosphate  (cytosol)
   Genes: BE91_RS10275

15. nicotinamide-nucleotide adenylyltransferase (NMNAT), EC 2.7.7.1, 2.7.7.18
   ATP + proton + NMN → Nicotinamide adenine dinucleotide + Diphosphate  (cytosol)
   Genes: BE91_RS00760 or BE91_RS21520

16. NMN phosphatase (NMNPH), EC 3.1.3.2
   ADP + proton + NMN → ATP + N-Ribosylnicotinamide  (cytosol)
   Genes: BE91_RS00760 or BE91_RS00600

17. Purine-Nucleoside Phosphorylase (PNP), EC 2.4.2.-, 2.4.2.1
   hydrogenphosphate + N-Ribosylnicotinamide ⇌ proton + Nicotinamide + alpha-D-Ribose 1-phosphate  (cytosol)
   Genes: BE91_RS00790 or (WP_000224877.1 or WP_000084573.1)

18. nicotinamidase (NNAM), EC 3.5.1.19
   Water + Nicotinamide → Nicotinate + Ammonium  (cytosol)
   Genes: BE91_RS14615

19. NAD(P) transhydrogenase (B-specific) (THD1), EC 1.6.1.1
   Nicotinamide adenine dinucleotide + Nicotinamide adenine dinucleotide phosphate - reduced ⇌ Nicotinamide adenine dinucleotide - reduced + Nicotinamide adenine dinucleotide phosphate  (cytosol)
   Genes: (WP_001120810.1 or BE91_RS02925) or BE91_RS15420 or (WP_000014036.1 or BE91_RS15425)